# Cardiolipin Biosynthesis CL(20:2(11Z,14Z)/16:0/18:2(9Z,12Z)/18:2(9Z,12Z)) (SMP0661218)

Organism: Rattus norvegicus
Category: Metabolite Pathway / Metabolic
Propagated by homology from SMP0220685

## Summary
Cardiolipin (CL) is an important component of the inner mitochondrial membrane where it constitutes about 20% of the total lipid composition. It is essential for the optimal function of numerous enzymes that are involved in mitochondrial energy metabolism (Wikipedia). Cardiolipin biosynthesis occurs mainly in the mitochondria, but there also exists an alternative synthesis route for CDP-diacylglycerol that takes place in the endoplasmic reticulum. This second route may supplement this pathway. All membrane-localized enzymes are coloured dark green in the image. First, dihydroxyacetone phosphate (or glycerone phosphate) from glycolysis is used by the cytosolic enzyme glycerol-3-phosphate dehydrogenase [NAD(+)] to synthesize sn-glycerol 3-phosphate. Second, the mitochondrial outer membrane enzyme glycerol-3-phosphate acyltransferase esterifies an acyl-group to the sn-1 position of sn-glycerol 3-phosphate to form 1-acyl-sn-glycerol 3-phosphate (lysophosphatidic acid or LPA). Third, the enzyme 1-acyl-sn-glycerol-3-phosphate acyltransferase converts LPA into phosphatidic acid (PA or 1,2-diacyl-sn-glycerol 3-phosphate) by esterifying an acyl-group to the sn-2 position of the glycerol backbone. PA is then transferred to the inner mitochondrial membrane to continue cardiolipin synthesis. Fourth, magnesium-dependent phosphatidate cytidylyltransferase catalyzes the conversion of PA into CDP-diacylglycerol. Fifth, CDP-diacylglycerol--glycerol-3-phosphate 3-phosphatidyltransferase synthesizes phosphatidylglycerophosphate (PGP). Sixth, phosphatidylglycerophosphatase and protein-tyrosine phosphatase dephosphorylates PGP to form phosphatidylglycerol (PG). Last, cardiolipin synthase catalyzes the synthesis of cardiolipin by transferring a phosphatidyl group from a second CDP-diacylglycerol to PG. It requires a divalent metal cation cofactor.

## References
PMID 15057822, PMID 22673903, PMID 15489334, PMID 15632090